A KEGG organism pathway
Organism: Populus alba (white poplar) (Eukaryotes > Plants > Eudicots > Willow family) (part 13 of 14)
Genes are placed on KEGG's reference pathway by orthology. The organism may not use every step.

Further reactions:
- Pyridoxal <=> Pyridoxal phosphate. Pyridoxal phosphate + H2O <=> Pyridoxal + Orthophosphate (R00173, EC 3.1.3.74). Catalysed by pyridoxal phosphate phosphatase PHOSPHO2: 118030987, 118046016, 118061060.
- P1,P3-Bis(5'-adenosyl) triphosphate <=> ADP. P1,P3-Bis(5'-adenosyl) triphosphate + H2O <=> ADP + AMP (R00187, EC 3.6.1.29). Catalysed by bis(5'-adenosyl)-triphosphatase: 118044242, 118054059.
- L-Asparagine <=> L-Aspartate. L-Asparagine + H2O <=> L-Aspartate + Ammonia (R00485, EC 3.5.1.1). Catalysed by L-asparaginase / beta-aspartyl-peptidase: 118033215, 118035744, 118036272.
- Formamide <=> Ammonia. Formamide + H2O <=> Formate + Ammonia (R00524, EC 3.5.1.49). Catalysed by formamidase: 118045747.
- L-Asparagine <=> L-Aspartate. ATP + L-Aspartate + L-Glutamine + H2O <=> AMP + Diphosphate + L-Asparagine + L-Glutamate (R00578, EC 6.3.5.4). Catalysed by asparagine synthase (glutamine-hydrolysing): 118027584, 118031588, 118055612.
- ITP <=> IDP. ITP + H2O <=> IDP + Orthophosphate (R00719, EC 3.6.1.5). Catalysed by apyrase: 118032402, 118038979, 118043048, 118062451; apyrase: 118036522, 118054906, 118054911.
- IDP <=> IMP. IDP + H2O <=> IMP + Orthophosphate (R00961, EC 3.6.1.5). Catalysed by apyrase: 118032402, 118038979, 118043048, 118062451; apyrase: 118036522, 118054906, 118054911.
- ITP <=> IMP. ITP + H2O <=> IMP + Diphosphate (R00720, EC 3.6.1.66). Catalysed by XTP/dITP diphosphohydrolase: 118054532, 118061369.
- ITP <=> IDP. ATP + IDP <=> ADP + ITP (R00722, EC 2.7.4.6). Catalysed by nucleoside-diphosphate kinase: 118033778, 118034136, 118042162, 118042485, 118044739.
- Ethanol <=> Acetaldehyde. Ethanol + NADP+ <=> Acetaldehyde + NADPH + H+ (R00746, EC 1.1.1.2). Catalysed by alcohol dehydrogenase (NADP+): 118044969, 118044972, 118046516, 118048482, 118055012.
- Ethanol <=> Acetaldehyde. Ethanol + NAD+ <=> Acetaldehyde + NADH + H+ (R00754, EC 1.1.1.1). Catalysed by alcohol dehydrogenase: 118030236, 118040860, 118040861, 118042473; S-(hydroxymethyl)glutathione dehydrogenase / alcohol dehydrogenase: 118027743, 118027745, 118039539, 118039540, 118039651, 118042113, 118050020; alcohol dehydrogenase class-P: 118029590, 118032318, 118032329, 118040307, 118040363, 118040364.
- 2-(alpha-Hydroxyethyl)thiamine diphosphate <=> Acetaldehyde. Acetaldehyde + Thiamin diphosphate <=> 2-(alpha-Hydroxyethyl)thiamine diphosphate (R00755, EC 4.1.1.1). Catalysed by pyruvate decarboxylase: 118037516, 118045836, 118048424, 118051901, 118054104, 118054106, 118054876.
- Sucrose 6'-phosphate <=> UDP-glucose. UDP-glucose + D-Fructose 6-phosphate <=> UDP + Sucrose 6'-phosphate (R00766, EC 2.4.1.14). Catalysed by sucrose-phosphate synthase: 118032603, 118034487, 118048694, 118051254, 118052067, 118055228.
- D-Sorbitol <=> D-Fructose. D-Sorbitol + NAD+ <=> D-Fructose + NADH + H+ (R00875, EC 1.1.1.14). Catalysed by L-iditol 2-dehydrogenase: 118060554, 118060555.
- Dolichyl phosphate D-mannose <=> GDP-mannose + Dolichyl phosphate. GDP-mannose + Dolichyl phosphate <=> GDP + Dolichyl phosphate D-mannose (R01009, EC 2.4.1.83). Catalysed by dolichol-phosphate mannosyltransferase: 118042087, 118062258; dolichol phosphate-mannose biosynthesis regulatory protein: 118039224; dolichol-phosphate mannosyltransferase subunit 3: 118049920.
- D-Ribose <=> D-Ribose 5-phosphate. ATP + D-Ribose <=> ADP + D-Ribose 5-phosphate (R01051, EC 2.7.1.15). Catalysed by ribokinase: 118038346.
- ADP-ribose <=> D-Ribose 5-phosphate. ADP-ribose + H2O <=> AMP + D-Ribose 5-phosphate (R01054, EC 3.6.1.13, 3.6.1.53). Catalysed by manganese-dependent ADP-ribose/CDP-alcohol diphosphatase: 118044772; ADP-ribose/FAD diphosphatase: 118043890, 118052516.
- L-Asparagine <=> 3-Cyano-L-alanine. L-Asparagine <=> 3-Cyano-L-alanine + H2O (R01267, EC 3.5.5.4, 4.2.1.65). Catalysed by beta-cyano-L-alanine hydratase/nitrilase: 118030656, 118038453, 118038950.
- Nicotinamide-beta-riboside <=> Nicotinamide. Nicotinamide-beta-riboside + H2O <=> Nicotinamide + D-Ribose (R01273, EC 3.2.2.3). Catalysed by uridine nucleosidase: 118029118, 118053360.
- 2-Oxosuccinamate <=> Oxaloacetate. 2-Oxosuccinamate + H2O <=> Oxaloacetate + Ammonia (R00348, EC 3.5.1.3). Catalysed by omega-amidase: 118030745.
- Acyl-[acyl-carrier protein] <=> trans-2,3-Dehydroacyl-[acyl-carrier protein]. Acyl-[acyl-carrier protein] + NADP+ <=> trans-2,3-Dehydroacyl-[acyl-carrier protein] + NADPH + H+ (R01404, EC 1.3.1.10, 1.3.1.-). Catalysed by enoyl-[acyl-carrier protein] reductase I: 118031973, 118049800, 118052361; mitochondrial enoyl-[acyl-carrier protein] reductase / trans-2-enoyl-CoA reductase: 118045651.
- 1,4-beta-D-Xylan <=> D-Xylose. D-Xylose + 1,4-beta-D-Xylan <=> 1,4-beta-D-Xylan + H2O (R01433, EC 3.2.1.37). Catalysed by xylan 1,4-beta-xylosidase: 118029111, 118040238, 118055491.
- D-Xylose <=> D-Xylulose (R01432, EC 5.3.1.5). Catalysed by xylose isomerase: 118033239.
- alpha-D-Xylose 1-phosphate <=> UDP-D-xylose. UTP + alpha-D-Xylose 1-phosphate <=> Diphosphate + UDP-D-xylose (R01471, EC 2.7.7.64). Catalysed by UDP-sugar pyrophosphorylase: 118061551.
- Deoxycytidine <=> dCMP. dCMP + H2O <=> Deoxycytidine + Orthophosphate (R01664, EC 3.1.3.5, 3.1.3.89). Catalysed by 5'/3'-nucleotidase: 118031017, 118040916, 118046588; 5'-deoxynucleotidase: 118040004, 118058222.
- Butanoic acid <=> Butanoyl-CoA. ATP + Butanoic acid + CoA <=> AMP + Diphosphate + Butanoyl-CoA (R01176, EC 6.2.1.2). Catalysed by acetate/butyrate---CoA ligase: 118062484.
- Pyridoxal <=> Pyridoxine. Pyridoxine + NADP+ <=> Pyridoxal + NADPH + H+ (R01708, EC 1.1.1.65). Catalysed by pyridoxine 4-dehydrogenase: 118057083.
- Pyridoxal <=> Pyridoxamine. Pyridoxamine + H2O + Oxygen <=> Pyridoxal + Ammonia + Hydrogen peroxide (R01710, EC 1.4.3.5). Catalysed by pyridoxamine 5'-phosphate oxidase: 118041229, 118063492.
- Pyridoxal <=> Pyridoxine. Pyridoxine + Oxygen <=> Pyridoxal + Hydrogen peroxide (R01711, EC 1.4.3.5). Catalysed by pyridoxamine 5'-phosphate oxidase: 118041229, 118063492.
- (R)-S-Lactoylglutathione <=> (R)-Lactate. (R)-S-Lactoylglutathione + H2O <=> Glutathione + (R)-Lactate (R01736, EC 3.1.2.6). Catalysed by hydroxyacylglutathione hydrolase: 118032046, 118038577, 118061299.
- D-Glucosamine <=> D-Glucosamine 6-phosphate. ATP + D-Glucosamine <=> ADP + D-Glucosamine 6-phosphate (R01961, EC 2.7.1.1). Catalysed by hexokinase: 118032967, 118035163, 118042602, 118051596, 118062037, 118063174.
- Imidazole-4-acetaldehyde <=> Imidazole-4-acetate. Imidazole-4-acetaldehyde + NAD+ + H2O <=> Imidazole-4-acetate + NADH + H+ (R04065, EC 1.2.1.3). Catalysed by aldehyde dehydrogenase (NAD+): 118029250, 118033016, 118044512, 118044547, 118052017, 118054869, 118057029, 118062439, 118063101; aldehyde dehydrogenase family 7 member A1: 118034844, 118037985.
- 5alpha-Pregnane-3,20-dione <=> Progesterone. 5alpha-Pregnane-3,20-dione + NADP+ <=> Progesterone + NADPH + H+ (R02208, EC 1.3.1.22). Catalysed by 3-oxo-5-alpha-steroid 4-dehydrogenase 3 / polyprenol reductase: 118050615, 118058982.
- Arachidonate <=> Phosphatidylcholine. Phosphatidylcholine + H2O <=> 1-Acyl-sn-glycero-3-phosphocholine + Arachidonate (R01317, EC 3.1.1.4). Catalysed by secretory phospholipase A2: 118032527, 118052135; TAG lipase / steryl ester hydrolase / phospholipase A2 / LPA acyltransferase: 118031934, 118053039.
- Nicotinamide-beta-riboside <=> Nicotinamide D-ribonucleotide. Nicotinamide D-ribonucleotide + H2O <=> Nicotinamide-beta-riboside + Orthophosphate (R02323, EC 3.1.3.5). Catalysed by 5'/3'-nucleotidase: 118031017, 118040916, 118046588.
- Nicotinamide D-ribonucleotide <=> NAD+. NAD+ + H2O <=> AMP + Nicotinamide D-ribonucleotide (R00103, EC 3.6.1.22, 3.6.1.9). Catalysed by ectonucleotide pyrophosphatase/phosphodiesterase family member 1/3: 118047936, 118056666; NAD+ diphosphatase: 118048038, 118054175.
- Nicotinamide D-ribonucleotide <=> NAD+. ATP + Nicotinamide D-ribonucleotide <=> Diphosphate + NAD+ (R00137, EC 2.7.7.1, 2.7.7.18). Catalysed by nicotinamide mononucleotide adenylyltransferase: 118045070, 118060793.
- Deoxycytidine <=> Deoxyuridine. Deoxycytidine + H2O <=> Deoxyuridine + Ammonia (R02485, EC 3.5.4.5). Catalysed by cytidine deaminase: 118047938, 118056675.
- Deoxyuridine <=> dUMP. ATP + Deoxyuridine <=> ADP + dUMP (R02099, EC 2.7.1.21). Catalysed by thymidine kinase: 118044155, 118052876.
- Deoxyuridine <=> dUMP. dUMP + H2O <=> Deoxyuridine + Orthophosphate (R02102, EC 3.1.3.5, 3.1.3.89). Catalysed by 5'/3'-nucleotidase: 118031017, 118040916, 118046588; 5'-deoxynucleotidase: 118040004, 118058222.
- Cinnamaldehyde <=> Cinnamoyl-CoA. Cinnamaldehyde + CoA + NADP+ <=> Cinnamoyl-CoA + NADPH + H+ (R02506, EC 1.2.1.44). Catalysed by cinnamoyl-CoA reductase: 118034044, 118034046, 118034052, 118034053, 118034054, 118034058, 118034059, 118034060, 118053528, 118053529, 118053532, 118054652.
- Cinnamoyl-CoA <=> trans-Cinnamate. ATP + trans-Cinnamate + CoA <=> AMP + Diphosphate + Cinnamoyl-CoA (R02255, EC 6.2.1.12). Catalysed by 4-coumarate--CoA ligase: 118028670, 118032475, 118036342, 118042928, 118044726, 118044727, 118044728, 118048808, 118053061, 118053957, 118054715, 118055998, 118057596, 118061083, 118062687.
- (R)-S-Lactoylglutathione <=> Methylglyoxal. (R)-S-Lactoylglutathione <=> Glutathione + Methylglyoxal (R02530, EC 4.4.1.5). Catalysed by lactoylglutathione lyase: 118032804, 118034767, 118039676, 118048005, 118051635, 118053672, 118055401, 118058941.
- Prostaglandin F2alpha <=> Prostaglandin E2. Prostaglandin F2alpha + NADP+ <=> Prostaglandin E2 + NADPH + H+ (R02581, EC 1.1.1.184, 1.1.1.189). Catalysed by carbonyl reductase 1: 118028385, 118044871, 118050358.
- Prostaglandin E2 <=> Prostaglandin H2. Prostaglandin H2 <=> Prostaglandin E2 (R02265, EC 5.3.99.3). Catalysed by microsomal prostaglandin-E synthase 2: 118044253, 118046309, 118051010, 118062008; cytosolic prostaglandin-E synthase: 118043006.
- N-Trimethyl-2-aminoethylphosphonate <=> CMP-N-trimethyl-2-aminoethylphosphonate. CTP + N-Trimethyl-2-aminoethylphosphonate <=> Diphosphate + CMP-N-trimethyl-2-aminoethylphosphonate (R02590, EC 2.7.7.15). Catalysed by choline-phosphate cytidylyltransferase: 118032240, 118037271, 118039060, 118058482, 118062834.
- beta-D-Fructose 2,6-bisphosphate <=> beta-D-Fructose 6-phosphate. beta-D-Fructose 2,6-bisphosphate + H2O <=> beta-D-Fructose 6-phosphate + Orthophosphate (R02731, EC 3.1.3.46). Catalysed by 6-phosphofructo-2-kinase / fructose-2,6-biphosphatase 3: 118027575, 118055516.
- beta-D-Fructose 6-phosphate <=> alpha-D-Glucose 6-phosphate. alpha-D-Glucose 6-phosphate <=> beta-D-Fructose 6-phosphate (R02740, EC 5.3.1.9). Catalysed by glucose-6-phosphate isomerase: 118031567, 118039944.
- 2-Deoxy-D-ribose 5-phosphate <=> Deoxyribose. 2-Deoxy-D-ribose 5-phosphate + ADP <=> Deoxyribose + ATP (R02750, EC 2.7.1.15). Catalysed by ribokinase: 118038346.
- 3-Oxoacyl-[acyl-carrier protein] <=> (3R)-3-Hydroxyacyl-[acyl-carrier protein]. (3R)-3-Hydroxyacyl-[acyl-carrier protein] + NADP+ <=> 3-Oxoacyl-[acyl-carrier protein] + NADPH + H+ (R02767, EC 1.1.1.100). Catalysed by 3-oxoacyl-[acyl-carrier protein] reductase: 118036411, 118036413, 118048816, 118053425, 118056729.
- (3R)-3-Hydroxyacyl-[acyl-carrier protein] <=> trans-2,3-Dehydroacyl-[acyl-carrier protein]. (3R)-3-Hydroxyacyl-[acyl-carrier protein] <=> trans-2,3-Dehydroacyl-[acyl-carrier protein] + H2O (R10208, EC 4.2.1.59). Catalysed by 3-hydroxyacyl-[acyl-carrier-protein] dehydratase: 118046076.
- UDPMurNAc(oyl-L-Ala-D-gamma-Glu-L-Lys-D-Ala-D-Ala) <=> MurAc(oyl-L-Ala-D-gamma-Glu-L-Lys-D-Ala-D-Ala)-diphospho-undecaprenol. UDPMurNAc(oyl-L-Ala-D-gamma-Glu-L-Lys-D-Ala-D-Ala) + di-trans,poly-cis-Undecaprenyl phosphate <=> UMP + MurAc(oyl-L-Ala-D-gamma-Glu-L-Lys-D-Ala-D-Ala)-diphospho-undecaprenol (R05629, EC 2.7.8.13). Catalysed by phospho-N-acetylmuramoyl-pentapeptide-transferase: 118054789.
- MurAc(oyl-L-Ala-D-gamma-Glu-L-Lys-D-Ala-D-Ala)-diphospho-undecaprenol <=> Undecaprenyl-diphospho-N-acetylmuramoyl-(N-acetylglucosamine)-L-alanyl-gamma-D-glutamyl-L-lysyl-D-alanyl-D-alanine. MurAc(oyl-L-Ala-D-gamma-Glu-L-Lys-D-Ala-D-Ala)-diphospho-undecaprenol + UDP-N-acetyl-alpha-D-glucosamine <=> Undecaprenyl-diphospho-N-acetylmuramoyl-(N-acetylglucosamine)-L-alanyl-gamma-D-glutamyl-L-lysyl-D-alanyl-D-alanine + UDP (R05662, EC 2.4.1.227). Catalysed by UDP-N-acetylglucosamine--N-acetylmuramyl-(pentapeptide) pyrophosphoryl-undecaprenol N-acetylglucosamine transferase: 118036349.
- XTP <=> Xanthosine 5'-phosphate. XTP + H2O <=> Xanthosine 5'-phosphate + Diphosphate (R02720, EC 3.6.1.66). Catalysed by XTP/dITP diphosphohydrolase: 118054532, 118061369.
- Tropine <=> Tropinone. Tropine + NADP+ <=> Tropinone + NADPH + H+ (R02832, EC 1.1.1.206). Catalysed by tropinone reductase I: 118033004, 118033005, 118046411, 118048487, 118048488, 118051442, 118051444, 118052267, 118053257, 118060848, 118060849.
- Pantetheine <=> Pantetheine 4'-phosphate. ATP + Pantetheine <=> ADP + Pantetheine 4'-phosphate (R02971, EC 2.7.1.33). Catalysed by type II pantothenate kinase: 118037733, 118045441, 118058546.
- Leukotriene B4 <=> Leukotriene A4. Leukotriene A4 + H2O <=> Leukotriene B4 (R03057, EC 3.3.2.6). Catalysed by leukotriene-A4 hydrolase: 118052241, 118059921.
- 3-Mercaptolactate <=> Mercaptopyruvate. 3-Mercaptolactate + NAD+ <=> Mercaptopyruvate + NADH + H+ (R03104, EC 1.1.1.27). Catalysed by L-lactate dehydrogenase: 118028596, 118036004.
- Kaempferol <=> Dihydrokaempferol. Dihydrokaempferol + 2-Oxoglutarate + Oxygen <=> Kaempferol + Succinate + CO2 + H2O (R03126, EC 1.14.20.6). Catalysed by flavonol synthase: 118041763, 118050782, 118050795, 118051939, 118058366.
- 4-Trimethylammoniobutanal <=> 4-Trimethylammoniobutanoate. 4-Trimethylammoniobutanal + NAD+ + H2O <=> 4-Trimethylammoniobutanoate + NADH + H+ (R03283, EC 1.2.1.3). Catalysed by aldehyde dehydrogenase (NAD+): 118029250, 118033016, 118044512, 118044547, 118052017, 118054869, 118057029, 118062439, 118063101; aldehyde dehydrogenase family 7 member A1: 118034844, 118037985.
- 1D-myo-Inositol 3,4,5,6-tetrakisphosphate <=> 1D-myo-Inositol 1,3,4,5,6-pentakisphosphate. ATP + 1D-myo-Inositol 3,4,5,6-tetrakisphosphate <=> ADP + 1D-myo-Inositol 1,3,4,5,6-pentakisphosphate (R03479, EC 2.7.1.134). Catalysed by inositol-1,3,4-trisphosphate 5/6-kinase / inositol-tetrakisphosphate 1-kinase: 118028349, 118030151, 118039247, 118042934, 118046489, 118059069.
- 2-Hydroxyglutarate <=> 2-Oxoglutarate. 2-Hydroxyglutarate + FAD <=> 2-Oxoglutarate + FADH2 (R03534, EC 1.1.99.2). Catalysed by 2-hydroxyglutarate dehydrogenase: 118052957.
- 3'-AMP <=> Adenosine. 3'-AMP + H2O <=> Adenosine + Orthophosphate (R01562, EC 3.1.3.6). Catalysed by 5'/3'-nucleotidase: 118031017, 118040916, 118046588.
- 3'-UMP <=> Uridine. 3'-UMP + H2O <=> Uridine + Orthophosphate (R01877, EC 3.1.3.6). Catalysed by 5'/3'-nucleotidase: 118031017, 118040916, 118046588.
- Cyanate <=> Carbamate. Cyanate + H+ + HCO3- <=> CO2 + Carbamate (R03546, EC 4.2.1.104). Catalysed by cyanate lyase: 118048876.
- Carbamate <=> Carbamoyl phosphate. ATP + Carbamate <=> ADP + Carbamoyl phosphate (R01395, EC 6.3.5.5). Catalysed by carbamoyl-phosphate synthase large subunit: 118034522; carbamoyl-phosphate synthase small subunit: 118039043, 118062904.
- L-Selenocysteine <=> L-Alanine + Hydrogen selenide. L-Selenocysteine + Reduced acceptor <=> Hydrogen selenide + L-Alanine + Acceptor (R03599, EC 4.4.1.16). Catalysed by cysteine desulfurase / selenocysteine lyase: 118027656.
- (9Z,11E)-(13S)-13-Hydroperoxyoctadeca-9,11-dienoic acid <=> Linoleate. Linoleate + Oxygen <=> (9Z,11E)-(13S)-13-Hydroperoxyoctadeca-9,11-dienoic acid (R03626, EC 1.13.11.12). Catalysed by lipoxygenase: 118034839, 118037984, 118047238, 118048807, 118049740, 118049741, 118049807, 118053297, 118053845, 118063407.
- Linoleate <=> Phosphatidylcholine. Phosphatidylcholine + H2O <=> 1-Acyl-sn-glycero-3-phosphocholine + Linoleate (R07064, EC 3.1.1.4). Catalysed by secretory phospholipase A2: 118032527, 118052135; TAG lipase / steryl ester hydrolase / phospholipase A2 / LPA acyltransferase: 118031934, 118053039.
- Glutaminyl-tRNA <=> L-Glutamine. ATP + L-Glutamine + tRNA(Gln) <=> AMP + Diphosphate + Glutaminyl-tRNA (R03652, EC 6.1.1.18). Catalysed by glutaminyl-tRNA synthetase: 118039908, 118045525.
- Aminoacetone <=> Methylglyoxal. Aminoacetone + H2O + Oxygen <=> Methylglyoxal + Ammonia + Hydrogen peroxide (R02529, EC 1.4.3.21). Catalysed by primary-amine oxidase: 118036096, 118036097, 118044812, 118045373, 118046580, 118046581, 118046583, 118046624, 118055861, 118057443.
- Phylloquinone <=> Phylloquinol. Phylloquinone + NADH + H+ <=> Phylloquinol + NAD+ (R03816, EC 1.6.5.2). Catalysed by NAD(P)H dehydrogenase (quinone): 118029991, 118031506, 118035212, 118039790, 118042807, 118045251, 118047497, 118059021, 118063258.
- Tryparedoxin <=> Tryparedoxin disulfide. 2'-Deoxyribonucleoside diphosphate + Tryparedoxin disulfide + H2O <=> Ribonucleoside diphosphate + Tryparedoxin (R08363, EC 1.17.4.1). Catalysed by ribonucleoside-diphosphate reductase subunit M1: 118038941, 118049636, 118061811; ribonucleoside-diphosphate reductase subunit M2: 118038139, 118061093, 118063183.
- Protein lysine <=> Protein N6-methyl-L-lysine. Protein lysine + S-Adenosyl-L-methionine <=> Protein N6-methyl-L-lysine + S-Adenosyl-L-homocysteine (R03875, EC 2.1.1.354, 2.1.1.355, 2.1.1.356, 2.1.1.357, 2.1.1.368, 2.1.1.369, 2.1.1.60). Catalysed by [histone H3]-lysine9 N-trimethyltransferase EHMT: 118041800, 118043573, 118048781, 118057858, 118062942; [histone H3]-lysine4/36 N-trimethyltransferase SMYD: 118029355; [histone H3]-lysine27 N-trimethyltransferase EZH2: 118041065, 118046868; [histone H3]-lysine36 N-dimethyltransferase SETMAR: 118053635; calmodulin-lysine N-methyltransferase: 118030535; [histone H3]-lysine4 N-trimethyltransferase ATXR3: 118036227, 118054965; [histone H3]-lysine9 N-dimethyltransferase: 118033160, 118052969, 118053956, 118054714; [histone H3]-lysine27 N-methyltransferase: 118032130, 118033714, 118040353, 118057108.
- Protein N6-methyl-L-lysine <=> Protein N6,N6-dimethyl-L-lysine. S-Adenosyl-L-methionine + Protein N6-methyl-L-lysine <=> S-Adenosyl-L-homocysteine + Protein N6,N6-dimethyl-L-lysine (R04866, EC 2.1.1.354, 2.1.1.355, 2.1.1.356, 2.1.1.357, 2.1.1.368, 2.1.1.60). Catalysed by [histone H3]-lysine9 N-trimethyltransferase EHMT: 118041800, 118043573, 118048781, 118057858, 118062942; [histone H3]-lysine4/36 N-trimethyltransferase SMYD: 118029355; [histone H3]-lysine27 N-trimethyltransferase EZH2: 118041065, 118046868; [histone H3]-lysine36 N-dimethyltransferase SETMAR: 118053635; calmodulin-lysine N-methyltransferase: 118030535; [histone H3]-lysine4 N-trimethyltransferase ATXR3: 118036227, 118054965; [histone H3]-lysine9 N-dimethyltransferase: 118033160, 118052969, 118053956, 118054714.
- Protein N6,N6-dimethyl-L-lysine <=> Protein N6,N6,N6-trimethyl-L-lysine. S-Adenosyl-L-methionine + Protein N6,N6-dimethyl-L-lysine <=> S-Adenosyl-L-homocysteine + Protein N6,N6,N6-trimethyl-L-lysine (R04867, EC 2.1.1.354, 2.1.1.355, 2.1.1.356, 2.1.1.60). Catalysed by [histone H3]-lysine9 N-trimethyltransferase EHMT: 118041800, 118043573, 118048781, 118057858, 118062942; [histone H3]-lysine4/36 N-trimethyltransferase SMYD: 118029355; [histone H3]-lysine27 N-trimethyltransferase EZH2: 118041065, 118046868; calmodulin-lysine N-methyltransferase: 118030535; [histone H3]-lysine4 N-trimethyltransferase ATXR3: 118036227, 118054965.
- Glutaminyl-tRNA <=> L-Glutamyl-tRNA(Gln). Glutaminyl-tRNA + L-Glutamate + Orthophosphate + ADP <=> L-Glutamyl-tRNA(Gln) + L-Glutamine + ATP + H2O (R03905, EC 6.3.5.7). Catalysed by aspartyl-tRNA(Asn)/glutamyl-tRNA(Gln) amidotransferase subunit A: 118051619; aspartyl-tRNA(Asn)/glutamyl-tRNA(Gln) amidotransferase subunit B: 118048929, 118057812; aspartyl-tRNA(Asn)/glutamyl-tRNA(Gln) amidotransferase subunit C: 118040659.
- 1,4-beta-D-Xylan <=> UDP-D-xylose. UDP-D-xylose + 1,4-beta-D-Xylan <=> UDP + 1,4-beta-D-Xylan (R03928, EC 2.4.2.24). Catalysed by 1,4-beta-D-xylan synthase: 118041021, 118046832.
- 3'-CMP <=> Cytidine. 3'-CMP + H2O <=> Cytidine + Orthophosphate (R02370, EC 3.1.3.6). Catalysed by 5'/3'-nucleotidase: 118031017, 118040916, 118046588.
- 3-Hydroxyisovaleryl-CoA <=> 3-Methylcrotonyl-CoA. 3-Hydroxyisovaleryl-CoA <=> 3-Methylcrotonyl-CoA + H2O (R04137, EC 4.2.1.17). Catalysed by enoyl-CoA hydratase: 118046139, 118062452.
- Globoside <=> alpha-D-Galactosyl-(1->4)-beta-D-galactosyl-(1->4)-beta-D-glucosyl-(1<->1)-ceramide. alpha-D-Galactosyl-(1->4)-beta-D-galactosyl-(1->4)-beta-D-glucosyl-(1<->1)-ceramide + N-Acetyl-D-galactosamine <=> Globoside + H2O (R04184, EC 3.2.1.52). Catalysed by hexosaminidase: 118045646, 118055784, 118055785, 118059880.
- alpha-D-Galactosyl-(1->4)-beta-D-galactosyl-(1->4)-beta-D-glucosyl-(1<->1)-ceramide <=> Lactosylceramide. alpha-D-Galactosyl-(1->4)-beta-D-galactosyl-(1->4)-beta-D-glucosyl-(1<->1)-ceramide + H2O <=> D-Galactose + Lactosylceramide (R03618, EC 3.2.1.22). Catalysed by alpha-galactosidase: 118028868, 118029057, 118029058, 118047349, 118060222.
- (2S,3S)-3-Hydroxy-2-methylbutanoyl-CoA <=> 2-Methylbut-2-enoyl-CoA. (2S,3S)-3-Hydroxy-2-methylbutanoyl-CoA <=> 2-Methylbut-2-enoyl-CoA + H2O (R04204, EC 4.2.1.17). Catalysed by enoyl-CoA hydratase: 118046139, 118062452.
- 2-Methylbut-2-enoyl-CoA <=> (S)-2-Methylbutanoyl-CoA. (S)-2-Methylbutanoyl-CoA + Acceptor <=> 2-Methylbut-2-enoyl-CoA + Reduced acceptor (R03172, EC 1.3.8.7). Catalysed by acyl-CoA dehydrogenase: 118032868, 118038243.
- 2-Aminoethylphosphonate <=> CMP-2-aminoethylphosphonate. CTP + 2-Aminoethylphosphonate <=> Diphosphate + CMP-2-aminoethylphosphonate (R04247, EC 2.7.7.14). Catalysed by ethanolamine-phosphate cytidylyltransferase: 118033636, 118047215, 118048229, 118052139.
- CMP-2-aminoethylphosphonate <=> Diacylglyceryl-2-aminoethylphosphonate. CMP-2-aminoethylphosphonate + 1,2-Diacyl-sn-glycerol <=> CMP + Diacylglyceryl-2-aminoethylphosphonate (R04920, EC 2.7.8.1). Catalysed by ethanolaminephosphotransferase: 118040023, 118047280.
- O-1-Alk-1-enyl-2-acyl-sn-glycero-3-phosphoethanolamine <=> 1-Alkenyl-2-acylglycerol. O-1-Alk-1-enyl-2-acyl-sn-glycero-3-phosphoethanolamine + H2O <=> 1-Alkenyl-2-acylglycerol + Ethanolamine phosphate (R07381, EC 3.1.4.3). Catalysed by phospholipase C: 118027625, 118032172, 118032994, 118035202, 118044544, 118055541, 118057409.
- O-1-Alk-1-enyl-2-acyl-sn-glycero-3-phosphoethanolamine <=> 1-Alkenyl-2-acylglycerol. O-1-Alk-1-enyl-2-acyl-sn-glycero-3-phosphoethanolamine + CMP <=> 1-Alkenyl-2-acylglycerol + CDP-ethanolamine (R07384, EC 2.7.8.1). Catalysed by ethanolaminephosphotransferase: 118040023, 118047280.
- O-1-Alk-1-enyl-2-acyl-sn-glycero-3-phosphoethanolamine <=> 2-Acyl-1-(1-alkenyl)-sn-glycero-3-phosphate. O-1-Alk-1-enyl-2-acyl-sn-glycero-3-phosphoethanolamine + H2O <=> 2-Acyl-1-(1-alkenyl)-sn-glycero-3-phosphate + Ethanolamine (R07385, EC 3.1.4.4). Catalysed by phospholipase D1/2: 118029917, 118030514, 118030992, 118033797, 118041254, 118042299, 118042358, 118042574, 118044110, 118047108, 118050282, 118052126, 118052641, 118054891, 118057374, 118060967, 118061977; phospholipase D3/4: 118051129.
- Phosphatidylinositol-3,4,5-trisphosphate <=> 1-Phosphatidyl-D-myo-inositol 4,5-bisphosphate. Phosphatidylinositol-3,4,5-trisphosphate + H2O <=> 1-Phosphatidyl-D-myo-inositol 4,5-bisphosphate + Orthophosphate (R04513, EC 3.1.3.67). Catalysed by phosphatidylinositol-3,4,5-trisphosphate 3-phosphatase and dual-specificity protein phosphatase PTEN: 118049569, 118055423, 118059185.
- D-Galactosyl-N-acetyl-D-galactosaminyl-(N-acetylneuraminyl)-D-galactosyl-D-glucosylceramide <=> N-Acetyl-D-galactosaminyl-(N-acetylneuraminyl)-D-galactosyl-D-glucosylceramide. D-Galactosyl-N-acetyl-D-galactosaminyl-(N-acetylneuraminyl)-D-galactosyl-D-glucosylceramide + H2O <=> N-Acetyl-D-galactosaminyl-(N-acetylneuraminyl)-D-galactosyl-D-glucosylceramide + D-Galactose (R04633, EC 3.2.1.23). Catalysed by beta-galactosidase: 118031010.
- N-Acetyl-D-galactosaminyl-(N-acetylneuraminyl)-D-galactosyl-D-glucosylceramide <=> GM3. N-Acetyl-D-galactosaminyl-(N-acetylneuraminyl)-D-galactosyl-D-glucosylceramide + H2O <=> GM3 + N-Acetyl-D-galactosamine (R04586, EC 3.2.1.52). Catalysed by hexosaminidase: 118045646, 118055784, 118055785, 118059880.
- 5-Hydroxyindoleacetaldehyde <=> 5-Hydroxyindoleacetate. 5-Hydroxyindoleacetaldehyde + NAD+ + H2O <=> 5-Hydroxyindoleacetate + H+ + NADH (R04903, EC 1.2.1.3). Catalysed by aldehyde dehydrogenase (NAD+): 118029250, 118033016, 118044512, 118044547, 118052017, 118054869, 118057029, 118062439, 118063101; aldehyde dehydrogenase family 7 member A1: 118034844, 118037985.
- 5-Hydroxykynurenamine <=> 5-Hydroxykynurenine. 5-Hydroxykynurenamine + CO2 <=> 5-Hydroxykynurenine (R04909, EC 4.1.1.28). Catalysed by aromatic-L-amino-acid/L-tryptophan decarboxylase: 118036529, 118037453, 118047365, 118050027, 118053337.
- L-Selenocystathionine <=> Selenohomocysteine. L-Selenocystathionine + H2O <=> Selenohomocysteine + Ammonia + Pyruvate (R04941, EC 4.4.1.13). Catalysed by cysteine-S-conjugate beta-lyase: 118033259.
- Selenohomocysteine <=> L-Selenomethionine. Selenohomocysteine + 5-Methyltetrahydropteroyltri-L-glutamate <=> L-Selenomethionine + Tetrahydropteroyltri-L-glutamate (R09365, EC 2.1.1.14). Catalysed by 5-methyltetrahydropteroyltriglutamate--homocysteine methyltransferase: 118027772, 118036391, 118045542, 118059972.
- L-Selenomethionine <=> Methaneselenol. L-Selenomethionine + H2O <=> Methaneselenol + Ammonia + 2-Oxobutanoate (R04770, EC 4.4.1.11). Catalysed by methionine-gamma-lyase: 118033951, 118054700, 118054701, 118054702.
- L-Selenomethionine <=> Se-Methylselenomethionine. S-Adenosyl-L-methionine + L-Selenomethionine <=> S-Adenosyl-L-homocysteine + Se-Methylselenomethionine (R04772, EC 2.1.1.12). Catalysed by methionine S-methyltransferase: 118031094.
- L-Selenomethionine <=> Selenomethionyl-tRNA(Met). ATP + L-Selenomethionine + tRNA(Met) <=> AMP + Diphosphate + Selenomethionyl-tRNA(Met) (R04773, EC 6.1.1.10). Catalysed by methionyl-tRNA synthetase: 118048693, 118055229, 118059748.
- GA1 <=> GA2. GA1 + H2O <=> GA2 + D-Galactose (R05112, EC 3.2.1.23). Catalysed by beta-galactosidase: 118031010.
- GA2 <=> Lactosylceramide. GA2 + H2O <=> Lactosylceramide + N-Acetyl-D-galactosamine (R03492, EC 3.2.1.52). Catalysed by hexosaminidase: 118045646, 118055784, 118055785, 118059880.
- Guanosine 3'-phosphate <=> Guanosine. Guanosine 3'-phosphate + H2O <=> Guanosine + Orthophosphate (R02148, EC 3.1.3.6). Catalysed by 5'/3'-nucleotidase: 118031017, 118040916, 118046588.
- trans-3-Chloroacrylic acid <=> trans-3-Chloroallyl aldehyde. trans-3-Chloroallyl aldehyde + H2O <=> trans-3-Chloroacrylic acid + 2 H+ (R05237, EC 1.2.1.3). Catalysed by aldehyde dehydrogenase (NAD+): 118029250, 118033016, 118044512, 118044547, 118052017, 118054869, 118057029, 118062439, 118063101.
- trans-3-Chloroallyl aldehyde <=> trans-3-Chloro-2-propene-1-ol. trans-3-Chloro-2-propene-1-ol + NAD+ <=> trans-3-Chloroallyl aldehyde + NADH + H+ (R05233, EC 1.1.1.1). Catalysed by alcohol dehydrogenase: 118030236, 118040860, 118040861, 118042473; S-(hydroxymethyl)glutathione dehydrogenase / alcohol dehydrogenase: 118027743, 118027745, 118039539, 118039540, 118039651, 118042113, 118050020.
- cis-3-Chloroacrylic acid <=> cis-3-Chloroallyl aldehyde. cis-3-Chloroallyl aldehyde + H2O <=> cis-3-Chloroacrylic acid + 2 H+ (R05238, EC 1.2.1.3). Catalysed by aldehyde dehydrogenase (NAD+): 118029250, 118033016, 118044512, 118044547, 118052017, 118054869, 118057029, 118062439, 118063101.
- cis-3-Chloroallyl aldehyde <=> cis-3-Chloro-2-propene-1-ol. cis-3-Chloro-2-propene-1-ol + NAD+ <=> cis-3-Chloroallyl aldehyde + NADH + H+ (R05234, EC 1.1.1.1). Catalysed by alcohol dehydrogenase: 118030236, 118040860, 118040861, 118042473; S-(hydroxymethyl)glutathione dehydrogenase / alcohol dehydrogenase: 118027743, 118027745, 118039539, 118039540, 118039651, 118042113, 118050020.

This pathway is Metabolic pathways - Populus alba (white poplar).
KEGG pathway palz01100
